Pathway: Valine, leucine and isoleucine degradation - Pseudomonas sp. MT-1
KEGG pathway psmt00280
Organism: Pseudomonas sp. MT-1 (Prokaryotes > Bacteria > other Gammaproteobacteria > Pseudomonas)
Projected from a reference pathway through KEGG orthologs, so not all of it need apply to this organism.
Class: Metabolism > Amino acid metabolism

Leucine degradation, leucine => acetoacetate + acetyl-CoA (module M00036, partly present):
1. L-Leucine <=> 4-Methyl-2-oxopentanoate. L-Leucine + 2-Oxoglutarate <=> 4-Methyl-2-oxopentanoate + L-Glutamate (R01090, EC 2.6.1.42). Catalysed by branched-chain amino acid aminotransferase: MT1_0886.
2. 4-Methyl-2-oxopentanoate + Enzyme N6-(lipoyl)lysine => [Dihydrolipoyllysine-residue (2-methylpropanoyl)transferase] S-(3-methylbutanoyl)dihydrolipoyllysine. Reaction R07601 then R07602. No gene is listed for this step.
3. [Dihydrolipoyllysine-residue (2-methylpropanoyl)transferase] S-(3-methylbutanoyl)dihydrolipoyllysine => 3-Methylbutanoyl-CoA + Enzyme N6-(dihydrolipoyl)lysine. Reaction R04097. No gene is listed for this step.
4. Enzyme N6-(dihydrolipoyl)lysine => Enzyme N6-(lipoyl)lysine. Enzyme N6-(dihydrolipoyl)lysine + NAD+ <=> Enzyme N6-(lipoyl)lysine + NADH + H+ (R07618, EC 1.8.1.4). Catalysed by dihydrolipoyl dehydrogenase: MT1_2024.
5. From the product of step 3: 3-Methylbutanoyl-CoA => 3-Methylcrotonyl-CoA. 3-Methylbutanoyl-CoA + FAD <=> 3-Methylcrotonyl-CoA + FADH2 (R04095, EC 1.3.8.4, 1.3.8.7). Catalysed by acyl-CoA dehydrogenase: MT1_1618, MT1_2616, MT1_3924; isovaleryl-CoA dehydrogenase: MT1_0101, MT1_2257.
6. 3-Methylcrotonyl-CoA => 3-Methylglutaconyl-CoA. ATP + 3-Methylcrotonyl-CoA + HCO3- <=> ADP + Orthophosphate + 3-Methylglutaconyl-CoA (R04138, EC 6.4.1.4). Catalysed by 3-methylcrotonyl-CoA carboxylase alpha subunit: MT1_2254; 3-methylcrotonyl-CoA carboxylase beta subunit: MT1_2256.
7. 3-Methylglutaconyl-CoA <=> (S)-3-Hydroxy-3-methylglutaryl-CoA. (S)-3-Hydroxy-3-methylglutaryl-CoA <=> 3-Methylglutaconyl-CoA + H2O (R02085, EC 4.2.1.18). Catalysed by methylglutaconyl-CoA hydratase: MT1_2255.
8. (S)-3-Hydroxy-3-methylglutaryl-CoA => Acetoacetate. (S)-3-Hydroxy-3-methylglutaryl-CoA <=> Acetyl-CoA + Acetoacetate (R01360, EC 4.1.3.4). Catalysed by hydroxymethylglutaryl-CoA lyase: MT1_2252.

Further reactions:
* L-Leucine <=> 4-Methyl-2-oxopentanoate. L-Leucine + H2O + NAD+ <=> 4-Methyl-2-oxopentanoate + Ammonia + NADH + H+ (R01088, EC 1.4.1.9). Catalysed by leucine dehydrogenase: MT1_3945.
* (S)-2-Methylbutanoyl-CoA => 2-Methylbut-2-enoyl-CoA. (S)-2-Methylbutanoyl-CoA + Acceptor <=> 2-Methylbut-2-enoyl-CoA + Reduced acceptor (R03172, EC 1.3.8.1, 1.3.8.7). Catalysed by butyryl-CoA dehydrogenase: MT1_2271; acyl-CoA dehydrogenase: MT1_1618, MT1_2616, MT1_3924.
* 2-Methylbut-2-enoyl-CoA => (2S,3S)-3-Hydroxy-2-methylbutanoyl-CoA. (2S,3S)-3-Hydroxy-2-methylbutanoyl-CoA <=> 2-Methylbut-2-enoyl-CoA + H2O (R04204, EC 4.2.1.17). Catalysed by 3-hydroxyacyl-CoA dehydrogenase / enoyl-CoA hydratase / 3-hydroxybutyryl-CoA epimerase / enoyl-CoA isomerase: MT1_2951.
* (2S,3S)-3-Hydroxy-2-methylbutanoyl-CoA <=> 2-Methylacetoacetyl-CoA. (2S,3S)-3-Hydroxy-2-methylbutanoyl-CoA + NAD+ <=> 2-Methylacetoacetyl-CoA + NADH + H+ (R04203, EC 1.1.1.35). Catalysed by 3-hydroxyacyl-CoA dehydrogenase / enoyl-CoA hydratase / 3-hydroxybutyryl-CoA epimerase / enoyl-CoA isomerase: MT1_2951.
* 2-Methylacetoacetyl-CoA => Propanoyl-CoA + Acetyl-CoA. Propanoyl-CoA + Acetyl-CoA <=> CoA + 2-Methylacetoacetyl-CoA (R00927, EC 2.3.1.16). Catalysed by acetyl-CoA acyltransferase: MT1_2859, MT1_2950.
* Acetyl-CoA <=> Acetoacetyl-CoA. 2 Acetyl-CoA <=> CoA + Acetoacetyl-CoA (R00238, EC 2.3.1.16, 2.3.1.9). Catalysed by acetyl-CoA C-acetyltransferase: MT1_2162, MT1_2220, MT1_2270, MT1_3680; acetyl-CoA acyltransferase: MT1_2859, MT1_2950.
* 2-Methylpropanoyl-CoA => 2-Methylprop-2-enoyl-CoA. 2-Methylpropanoyl-CoA + Acceptor <=> 2-Methylprop-2-enoyl-CoA + Reduced acceptor (R02661, EC 1.3.8.1, 1.3.8.7). Catalysed by butyryl-CoA dehydrogenase: MT1_2271; acyl-CoA dehydrogenase: MT1_1618, MT1_2616, MT1_3924.
* 2-Methylprop-2-enoyl-CoA => (S)-3-Hydroxyisobutyryl-CoA. 2-Methylprop-2-enoyl-CoA + H2O <=> (S)-3-Hydroxyisobutyryl-CoA (R04224, EC 4.2.1.17). Catalysed by 3-hydroxyacyl-CoA dehydrogenase / enoyl-CoA hydratase / 3-hydroxybutyryl-CoA epimerase / enoyl-CoA isomerase: MT1_2951.
* (S)-3-Hydroxyisobutyrate <=> (S)-Methylmalonate semialdehyde. (S)-3-Hydroxyisobutyrate + NAD+ <=> (S)-Methylmalonate semialdehyde + NADH + H+ (R05066, EC 1.1.1.31). Catalysed by 3-hydroxyisobutyrate dehydrogenase: MT1_2285.
* 3-Methylcrotonyl-CoA <=> 3-Hydroxyisovaleryl-CoA. 3-Hydroxyisovaleryl-CoA <=> 3-Methylcrotonyl-CoA + H2O (R04137, EC 4.2.1.17). Catalysed by 3-hydroxyacyl-CoA dehydrogenase / enoyl-CoA hydratase / 3-hydroxybutyryl-CoA epimerase / enoyl-CoA isomerase: MT1_2951.
* Acetoacetate <=> Acetoacetyl-CoA. Succinyl-CoA + Acetoacetate <=> Succinate + Acetoacetyl-CoA (R00410, EC 2.8.3.5). Catalysed by 3-oxoacid CoA-transferase subunit B: MT1_2221.
* L-Valine <=> 3-Methyl-2-oxobutanoic acid. L-Valine + 2-Oxoglutarate <=> 3-Methyl-2-oxobutanoic acid + L-Glutamate (R01214, EC 2.6.1.42). Catalysed by branched-chain amino acid aminotransferase: MT1_0886.
* L-Valine <=> 3-Methyl-2-oxobutanoic acid. L-Valine + H2O + NAD+ <=> 3-Methyl-2-oxobutanoic acid + Ammonia + NADH + H+ (R01434, EC 1.4.1.9). Catalysed by leucine dehydrogenase: MT1_3945.
* 2-Methyl-3-oxopropanoate => Propanoyl-CoA. 2-Methyl-3-oxopropanoate + CoA + NAD+ <=> Propanoyl-CoA + CO2 + NADH + H+ (R00922, EC 1.2.1.27). Catalysed by malonate-semialdehyde dehydrogenase (acetylating) / methylmalonate-semialdehyde dehydrogenase: MT1_2286, MT1_4342.
* L-Isoleucine <=> (S)-3-Methyl-2-oxopentanoic acid. L-Isoleucine + 2-Oxoglutarate <=> (S)-3-Methyl-2-oxopentanoic acid + L-Glutamate (R02199, EC 2.6.1.42). Catalysed by branched-chain amino acid aminotransferase: MT1_0886.
* L-3-Aminoisobutanoate <=> (S)-Methylmalonate semialdehyde. L-Alanine + (S)-Methylmalonate semialdehyde <=> Pyruvate + L-3-Aminoisobutanoate (R04187, EC 2.6.1.18). Catalysed by beta-alanine--pyruvate transaminase: MT1_0448.

Other genes on the map:
* MT1_2222: 3-oxoacid CoA-transferase subunit
* MT1_2251: 3-oxoacid CoA-transferase subunit
* MT1_2250: 3-oxoacid CoA-transferase subunit
